One subsystem of Model Exported from COBRA Toolbox (hongzhonglu/yeast_GEM_multi_omics_analysis), a genome-scale metabolic model of Saccharomyces cerevisiae S288C: 28 reactions and 1 gene.

1. ADP/ATP transporter
   ADP (s_0399) + ATP (s_0434) + H+ (s_0801) => ADP (s_0394) + ATP (s_0439) + H+ (s_0794)  (cytoplasm)
   Genes: ANT1

2. AMP/ATP transporter
   AMP (s_0426) + ATP (s_0434) + H+ (s_0801) => AMP (s_0423) + ATP (s_0439) + H+ (s_0794)  (cytoplasm)
   Genes: ANT1

3. 4-hydroxy-2-oxoglutarate transport
   4-hydroxy-2-oxoglutarate (s_0282) <=> 4-hydroxy-2-oxoglutarate (s_0284)  (cytoplasm)

4. acetylcarnitine transport
   O-acetylcarnitine (s_1237) => O-acetylcarnitine (s_1235)  (cytoplasm)

5. AKG transporter, peroxisome
   2-oxoglutarate (s_0180) <=> 2-oxoglutarate (s_0184)  (cytoplasm)

6. aspartate-glutamate transporter
   L-aspartate (s_0973) + L-glutamate (s_0995) <=> L-aspartate (s_0976) + L-glutamate (s_0991)  (cytoplasm)

7. carnitine transport
   (R)-carnitine (s_0021) => (R)-carnitine (s_0024)  (cytoplasm)

8. carnitine-acetylcarnitine carrier
   (R)-carnitine (s_0021) + O-acetylcarnitine (s_1237) => (R)-carnitine (s_0024) + O-acetylcarnitine (s_1235)  (cytoplasm)

9. CO2 transport
   CO2 (s_0456) <=> CO2 (s_0462)  (cytoplasm)

10. coenzyme A transport
   CoA (s_0534) <=> CoA (s_0529)  (cytoplasm)

11. diphosphate transport
   diphosphate (s_0633) <=> diphosphate (s_0638)  (cytoplasm)

12. fatty acid transport
   octanoate (s_1248) <=> octanoate (s_1253)  (cytoplasm)

13. glyoxylate transport
   glyoxylate (s_0779) <=> glyoxylate (s_0781)  (cytoplasm)

14. H+ diffusion
   H+ (s_0794) <=> H+ (s_0801)  (cytoplasm)

15. L-erythro-4-hydroxyglutamate transport
   erythro-4-hydroxy-L-glutamic acid (s_0677) <=> erythro-4-hydroxy-L-glutamic acid (s_0679)  (cytoplasm)

16. NMN transport
   NMN (s_1224) <=> NMN (s_1228)  (cytoplasm)

17. O2 transport
   oxygen (s_1275) <=> oxygen (s_1279)  (cytoplasm)

18. oxidized thioredoxin transport
   TRX1 disulphide (s_1620) <=> TRX1 disulphide (s_1623)  (cytoplasm)

19. reduced thioredoxin transport
   TRX1 (s_1616) <=> TRX1 (s_1619)  (cytoplasm)

20. tyrosine transport
   L-tyrosine (s_1051) <=> L-tyrosine (s_1054)  (cytoplasm)

21. water diffusion
   H2O (s_0803) <=> H2O (s_0809)  (cytoplasm)

22. butyrate (n-C4:0) transport, cytoplasm-peroxisome
   butyrate (s_2828) <=> butyrate (s_2882)  (cytoplasm)

23. hexanoate (n-C6:0) transport, cytoplasm-peroxisome
   hexanoate (s_2829) <=> hexanoate (s_2883)  (cytoplasm)

24. 3-(4-hydroxyphenyl)pyruvate transport
   3-(4-hydroxyphenyl)pyruvate (s_0204) + H+ (s_0794) <=> 3-(4-hydroxyphenyl)pyruvate (s_0206) + H+ (s_0801)  (cytoplasm)

25. propionate transport, cytosol
   propionate (s_4251) <=> propionate (s_4250)  (cytoplasm)
   Note: added for FA ester pathways (PR #190)

26. citrate/isocitrate antiport
   citrate (s_0522) + isocitrate (s_0942) <=> citrate (s_0525) + isocitrate (s_0940)  (cytoplasm)

27. citrate/malate antiport
   (S)-malate (s_0066) + citrate (s_0525) <=> (S)-malate (s_0069) + citrate (s_0522)  (cytoplasm)

28. malate/oxaloacetate shuttle
   (S)-malate (s_0069) + oxaloacetate (s_1271) <=> (S)-malate (s_0066) + oxaloacetate (s_1274)  (cytoplasm)

Subsystem: Transport [c, p]